Steroid metabolism in Homo sapiens
Subsystem of blankName (saracardoso/Metabolic_Models), a genome-scale metabolic model of Homo sapiens. It holds 73 reactions and 92 genes.

- 3alpha,7alpha,12alpha-trihydroxy-5beta-cholest-24-enoyl-CoA + H2O => (24R,25R)3alpha,7alpha,12alpha,24-tetrahydroxy-5beta-cholestanoyl-CoA in the mitochondria. MAR01644 (EC 4.2.1.107), encoded by ACAA1 and EHHADH and HSD17B4. PMID 10709654.
- (24R,25R)3alpha,7alpha,12alpha,24-tetrahydroxy-5beta-cholestanoyl-CoA + NAD+ <=> 3alpha,7alpha,12alpha-trihydroxy-5beta-24-oxocholestanoyl-CoA + H+ + NADH in the mitochondria. MAR01651 (EC 1.1.1.35, 1.1.1.211), encoded by HSD17B10 and HADHA and HADH. PMID 10709654.
- cholesterol-sulfate + H2O => cholesterol + H+ + sulfate in the cytosol. MAR01920 (EC 3.1.6.2), encoded by STS. PMID 1606923, 10049998. Closed in the default model.
- cholesterol + STAR => cholesterol-STAR in the cytosol. MAR01924, encoded by STARD7 or STARD8 or STARD13 or STAR or STARD9 or STARD4 or STARD5 or STARD6 or STARD10. PMID 15897605. Closed in the default model.
- cholesterol-STAR => cholesterol + STAR in the mitochondria. MAR01926, no gene assigned. PMID 16973755. Closed in the default model.
- cholesterol + H+ + NADPH + O2 => 22beta-hydroxycholesterol + H2O + NADP+ in the mitochondria. MAR01927 (EC 1.14.13.-), encoded by COQ6 or CYP2E1 or CYP4V2. PMID 9578606, 3024157. Closed in the default model.
- 22beta-hydroxycholesterol + H+ + NADPH + O2 => 20alpha,22beta dihydroxycholesterol + H2O + NADP+ in the mitochondria. MAR01928 (EC 1.14.15.16), encoded by CYP11A1. PMID 3024157, 9578606. Closed in the default model.
- 20alpha,22beta dihydroxycholesterol + H+ + NADPH + O2 => 2 H2O + isocaproic-aldehyde + NADP+ + pregnenolone in the mitochondria. MAR01929 (EC 1.14.15.16), encoded by CYP11A1. PMID 9578606, 3024157. Closed in the default model.
- cholesterol + H+ + NADPH + 2 O2 => 2 H2O + isocaproic-aldehyde + NADP+ + pregnenolone in the mitochondria. MAR07935 (EC 1.14.15.6), encoded by CYP11A1.
- H+ + NADPH + O2 + pregnenolone => 21-hydroxypregnenolone + H2O + NADP+ in the cytosol. Formation of 21-hydroxypregnenolone (EC 1.14.99.10), encoded by CYP21A2. Closed in the default model.
- 21-hydroxypregnenolone + NAD+ => 11-deoxycorticosterone + H+ + NADH in the cytosol. Formation of 11-deoxycorticosterone (EC 1.1.1.145, 5.3.3.1), encoded by HSD3B1 or HSD3B2. Closed in the default model.
- 17alpha-hydroxypregnenolone + H+ + NADPH + O2 => 17alpha,21-dihydroxypregnenolone + H2O + NADP+ in the cytosol. MAR01948 (EC 1.14.99.10), encoded by CYP21A2. Closed in the default model.
- 17alpha,21-dihydroxypregnenolone + NAD+ => 11-deoxycortisol + H+ + NADH in the cytosol. MAR01949 (EC 1.1.1.145, 5.3.3.1), encoded by HSD3B1 or HSD3B2. Closed in the default model.
- cortisol + H2O + NADP+ => 21-deoxycortisol + H+ + NADPH + O2 in the cytosol. MAR01990 (EC 1.14.99.10), encoded by CYP21A2. Closed in the default model.
- 21-deoxycortisol + H2O + NADP+ => 11beta-hydroxyprogesterone + H+ + NADPH + O2 in the cytosol. MAR01991 (EC 1.14.99.9), encoded by CYP17A1. Closed in the default model.
- 11beta-hydroxyprogesterone + H+ + NADPH + O2 => corticosterone + H2O + NADP+ in the cytosol. MAR01992 (EC 1.14.99.10), encoded by CYP21A2.
- 3alpha-hydroxy-5alpha-pregnan-20-one + NADP+ <=> 5alpha-pregnane-3,20-dione + H+ + NADPH in the cytosol. MAR02003 (EC 1.1.1.213), encoded by AKR1C2 or AKR1C1 or AKR1C3 or AKR1C4.
- 5alpha-pregnane-3,20-dione + NADP+ <=> H+ + NADPH + progesterone in the cytosol. MAR02002 (EC 1.3.1.30), encoded by SRD5A3 or SRD5A1 or SRD5A2.
- H+ + NADPH + O2 + progesterone => 11beta-hydroxyprogesterone + H2O + NADP+ in the cytosol. MAR01993 (EC 1.14.15.4), encoded by CYP11B1 or CYP11B2.
- H+ + NADPH + O2 + progesterone => 11-deoxycorticosterone + H2O + NADP+ in the cytosol. MAR02007 (EC 1.14.99.10), encoded by CYP21A2. PMID 3487786, 3038528.
- H+ + NADPH + progesterone => 20alpha-hydroxy-4-pregnen-3-one + NADP+ in the cytosol. MAR07976, encoded by AKR1C1.
- 20alpha-hydroxy-4-pregnen-3-one + NAD+ => H+ + NADH + progesterone in the cytosol. MAR10066, encoded by AKR1C1. PMID 11013348, 6935192, 10557352, 8172618. Closed in the default model.
- 5alpha-pregnane-3,20-dione + H+ + NADH <=> allopregnanolone + NAD+ in the cytosol. MAR02004 (EC 1.1.1.50), encoded by AKR1C4. PMID 12416991.
- allopregnanolone + H+ + NADH + O2 => 21-hydroxyallopregnanolone + H2O + NAD+ in the cytosol. MAR02005 (EC 1.14.99.10), encoded by CYP21A2. PMID 12376740.
- 11-deoxycorticosterone + H+ + NADPH + O2 => corticosterone + H2O + NADP+ in the mitochondria. MAR02009 (EC 1.14.15.4), encoded by CYP11B1 or CYP11B2. PMID 2592361, 1741400. Closed in the default model.
- corticosterone + H+ + NADPH + O2 => 18-hydroxycorticosterone + H2O + NADP+ in the mitochondria. MAR02010 (EC 1.14.15.5), encoded by CYP11B2. PMID 2592361, 2256920. Closed in the default model.
- 18-hydroxycorticosterone + H+ + NADPH + O2 => aldosterone + 2 H2O + NADP+ in the mitochondria. MAR02011 (EC 1.14.15.5), encoded by CYP11B2. PMID 2592361, 2256920. Closed in the default model.
- bilirubin + 2 UDP-glucuronate => bilirubin-bisglucuronoside + 2 UDP in the endoplasmic reticulum. MAR04766 (EC 2.4.1.17), encoded by UGT2B10 or UGT2A3 or UGT2B28 or UGT3A1 or UGT2B4 or UGT1A6 or UGT3A2 or UGT2B7 or UGT2A1 or UGT2B15 or UGT2B17 or UGT2B11 or UGT1A5 or UGT1A9 or UGT1A1 or UGT1A8 or UGT1A10 or UGT1A3 or UGT1A7 or UGT1A4. PMID 10575553, 12920162, 16399341. Closed in the default model.
- 2 3,5-diiodo-L-tyrosine + H2O2 => dehydroalanine + 2 H2O + thyroxine in the cytosol. MAR06795 (EC 1.11.1.8), encoded by TPO. Closed in the default model.
- 3,5-diiodo-L-tyrosine + 3-iodo-L-tyrosine + H2O2 => dehydroalanine + 2 H2O + triiodothyronine in the cytosol. MAR06796 (EC 1.11.1.8), encoded by TPO. Closed in the default model.
- NAD+ + pregnenolone => H+ + NADH + progesterone in the cytosol. MAR07930 (EC 5.3.3.1), encoded by HSD3B1 or HSD3B2. Closed in the default model.
- 11-deoxycorticosterone + H+ + NADPH + 2 O2 => aldosterone + 2 H2O + NADP+ in the mitochondria. MAR07934 (EC 1.14.15.5), encoded by CYP11B2.
- 17alpha-hydroxypregnenolone + H+ + NADPH + 0.5 O2 => acetaldehyde + dehydroepiandrosterone + H2O + NADP+ in the endoplasmic reticulum. MAR07936 (EC 1.14.99.9), encoded by CYP17A1. Closed in the default model.
- dehydroepiandrosterone + NAD+ => 4-androstene-3,17-dione + H+ + NADH in the endoplasmic reticulum. MAR07954 (EC 5.3.3.1), encoded by HSD3B1 or HSD3B2. Closed in the default model.
- 4-androstene-3,17-dione + NADPH + 2 O2 => estrone + formate + 2 H2O + NADP+ in the endoplasmic reticulum. MAR07940, encoded by CYP3A43 or CYP2D6 or CYP3A5 or CYP2C18 or CYP2E1 or CYP2J2 or CYP19A1 or CYP1B1 or CYP2C9 or CYP2C8 or CYP1A1 or CYP1A2 or CYP4B1 or CYP2U1 or CYP3A4 or CYP3A7 or CYP2S1 or CYP4F11 or CYP4Z1 or CYP4F12 or CYP4X1 or CYP4F8 or CYP2B6 or CYP2F1 or CYP2A13 or CYP2A7 or CYP2A6 or CYP3A7-CYP3A51P. Closed in the default model.
- estrone + UDP-glucuronate => estrone-glucuronide + UDP in the endoplasmic reticulum. MAR07962 (EC 2.4.1.17), encoded by UGT1A1 or UGT1A8 or UGT1A10. Closed in the default model.
- estrone + H+ + NADH => estradiol-17beta + NAD+ in the endoplasmic reticulum. MAR07968 (EC 1.1.1.62, 1.1.1.64), encoded by HSD17B6 or HSD17B2 or HSD17B1 or HSD17B7 or HSD17B12 or HSD17B11 or HSD17B8. Closed in the default model.
- estradiol-17beta + UDP-glucuronate => estradiol-17beta 3-glucuronide + UDP in the endoplasmic reticulum. MAR07648 (EC 2.4.1.17), encoded by UGT2B10 or UGT2A3 or UGT2B28 or UGT3A1 or UGT2B4 or UGT1A6 or UGT3A2 or UGT2B7 or UGT2A1 or UGT2B15 or UGT2B17 or UGT2B11 or UGT1A5 or UGT1A9 or UGT1A1 or UGT1A8 or UGT1A10 or UGT1A3 or UGT1A7 or UGT1A4.
- estradiol-17beta + H+ + NADPH + O2 => estriol + H2O + NADP+ in the endoplasmic reticulum. ESTRr, no gene assigned. Closed in the default model.
- estriol + UDP-glucuronate => 16-glucuronide-estriol + UDP in the endoplasmic reticulum. MAR07984 (EC 2.4.1.17), encoded by UGT2B28 or UGT2B4 or UGT1A1 or UGT1A8 or UGT1A10.
- estrone [endoplasmic reticulum] + H+ [cytosol] + NADPH [endoplasmic reticulum] => estradiol-17beta [endoplasmic reticulum] + NADP+ [endoplasmic reticulum]. MAR02041 (EC 1.1.1.62, 1.1.1.64), encoded by HSD17B6 or HSD17B2 or HSD17B1 or HSD17B7 or HSD17B12 or HSD17B11 or HSD17B8. PMID 19027824. Closed in the default model.
- estrone + H+ + NADPH => estradiol-17beta + NADP+ in the endoplasmic reticulum. Testicular 17-Beta-Hydroxysteroid Dehydrogenase (EC 1.1.1.62), encoded by HSD17B7. PMID 12732193.
- 4-androstene-3,17-dione + H+ + NADH => NAD+ + testosterone in the endoplasmic reticulum. MAR07955 (EC 1.1.1.239), encoded by HSD17B6 or HSD17B2 or HSD17B8. Closed in the default model.
- NADPH + 2 O2 + testosterone => estradiol-17beta + formate + 2 H2O + NADP+ in the endoplasmic reticulum. MAR07941, encoded by CYP3A43 or CYP2D6 or CYP3A5 or CYP2C18 or CYP2E1 or CYP2J2 or CYP19A1 or CYP1B1 or CYP2C9 or CYP2C8 or CYP1A1 or CYP1A2 or CYP4B1 or CYP2U1 or CYP3A4 or CYP3A7 or CYP2S1 or CYP4F11 or CYP4Z1 or CYP4F12 or CYP4X1 or CYP4F8 or CYP2B6 or CYP2F1 or CYP2A13 or CYP2A7 or CYP2A6 or CYP3A7-CYP3A51P. Closed in the default model.
- H+ + NADPH + O2 + testosterone => 19-hydroxytestosterone + H2O + NADP+ in the endoplasmic reticulum. MAR07957 (EC 1.14.14.1), encoded by CYP3A43 or CYP2D6 or CYP3A5 or CYP2C18 or CYP2E1 or CYP2J2 or CYP19A1 or CYP1B1 or CYP2C9 or CYP2C8 or CYP1A1 or CYP1A2 or CYP4B1 or CYP2U1 or CYP3A4 or CYP3A7 or CYP2C19 or CYP2S1 or CYP4F11 or CYP4Z1 or CYP4F12 or CYP4X1 or CYP4F8 or CYP2B6 or CYP2F1 or CYP2A13 or CYP2A7 or CYP2A6 or CYP3A7-CYP3A51P.
- H+ + NADPH + O2 + testosterone => 6beta-hydroxytestosterone + H2O + NADP+ in the endoplasmic reticulum. MAR07958 (EC 1.14.14.1), encoded by CYP3A7 or CYP3A7-CYP3A51P. Closed in the default model.
- testosterone + UDP-glucuronate => testosterone glucuronide + UDP in the endoplasmic reticulum. MAR07959 (EC 2.4.1.17), encoded by UGT2B28 or UGT2B7 or UGT2B17 or UGT1A1 or UGT1A8 or UGT1A10.
- 17alpha-hydroxypregnenolone + NAD+ => 17alpha-hydroxyprogesterone + H+ + NADH in the endoplasmic reticulum. MAR07939 (EC 5.3.3.1), encoded by HSD3B1 or HSD3B2. Closed in the default model.
- 17alpha-hydroxyprogesterone + H+ + NADPH + O2 => 11-deoxycortisol + H2O + NADP+ in the endoplasmic reticulum. MAR07928 (EC 1.14.99.10), encoded by CYP21A2.
- 17alpha-hydroxyprogesterone + H+ + NADPH + 0.5 O2 => 4-androstene-3,17-dione + acetaldehyde + H2O + NADP+ in the endoplasmic reticulum. MAR07938 (EC 1.14.99.9), encoded by CYP17A1. Closed in the default model.
- cortisone + H+ + NADPH <=> cortisol + NADP+ in the endoplasmic reticulum. MAR07942 (EC 1.1.1.146), encoded by HSD11B1.
- cortisone + H+ + NADH <=> cortisol + NAD+ in the endoplasmic reticulum. MAR07943 (EC 1.1.1.-), encoded by HSD11B2.
- cortisol + H+ + NADPH => 11beta-hydroxyandrost-4-ene-3,17-dione + acetaldehyde + H2O + NADP+ in the endoplasmic reticulum. RE2768R (EC 2.3.1.65), encoded by CYP17A1. PMID 10049998.
- estrone 3-sulfate + H2O => estrone + H+ + sulfate in the endoplasmic reticulum. MAR07945 (EC 3.1.6.2), encoded by STS. Closed in the default model.
- H2O + pregnenolone sulfate => H+ + pregnenolone + sulfate in the endoplasmic reticulum. MAR07948 (EC 3.1.6.2), encoded by STS. Closed in the default model.
- NAD+ + pregnenolone => H+ + NADH + progesterone in the endoplasmic reticulum. MAR07931 (EC 5.3.3.1), encoded by HSD3B1 or HSD3B2. Closed in the default model.
- H+ + NADPH + O2 + progesterone => 11-deoxycorticosterone + H2O + NADP+ in the endoplasmic reticulum. MAR07932 (EC 1.14.99.10), encoded by CYP21A2. Closed in the default model.
- H+ + NADPH + O2 + progesterone => 17alpha-hydroxyprogesterone + H2O + NADP+ in the endoplasmic reticulum. MAR07937 (EC 1.14.99.9), encoded by CYP17A1. Closed in the default model.
- cholesterol-sulfate + H2O => cholesterol + H+ + sulfate in the endoplasmic reticulum. MAR07950 (EC 3.1.6.2), encoded by STS. Closed in the default model.
- dehydroepiandrosterone sulfate + H2O => dehydroepiandrosterone + H+ + sulfate in the endoplasmic reticulum. MAR07952 (EC 3.1.6.2), encoded by STS. Closed in the default model.
- androsterone + UDP-glucuronate => androsterone-glucuronide + UDP in the endoplasmic reticulum. MAR07965 (EC 2.4.1.17), encoded by UGT2B28 or UGT2B7 or UGT2B17 or UGT1A1 or UGT1A8 or UGT1A10.
- androsterone + H+ + NADPH + 1.5 O2 => 16alpha-hydroxydehydroepiandrosterone + 2 H2O + NADP+ in the endoplasmic reticulum. MAR07970 (EC 1.1.1.270), encoded by HSD17B7.
- 16alpha-hydroxydehydroepiandrosterone + H+ + NADH => 5alpha-androstane-3,17-dione + H2O + NAD+ in the endoplasmic reticulum. MAR07971 (EC 5.3.3.1), encoded by HSD3B1 or HSD3B2. Closed in the default model.
- 16alpha-hydroxydehydroepiandrosterone + H+ + NADPH => 5alpha-androstane-3,17-dione + H2O + NADP+ in the endoplasmic reticulum. MAR07972 (EC 5.3.3.1), encoded by HSD3B1 or HSD3B2. Closed in the default model.
- 17alpha-hydroxypregnenolone + NAD+ => 17alpha-hydroxyprogesterone + H+ + NADH in the cytosol. MAR07973 (EC 5.3.3.1), encoded by HSD3B1 or HSD3B2. Closed in the default model.
- 17alpha-hydroxyprogesterone + H+ + NADPH + O2 => 21-deoxycortisol + H2O + NADP+ in the cytosol. MAR01989 (EC 1.14.15.4), encoded by CYP11B1 or CYP11B2. Closed in the default model.
- 5-alpha-dihydrotestosterone + PAPS => 5alpha-dihydrotestosterone-sulfate + H+ + PAP in the cytosol. MAR07974 (EC 2.8.2.14), encoded by SULT2A1. Closed in the default model.
- PAPS + testosterone => H+ + PAP + testosterone sulfate in the cytosol. MAR07978 (EC 2.8.2.14), encoded by SULT2A1. Closed in the default model.
- etiocholanolone + UDP-glucuronate => etiocholan-3alpha-ol-17-one 3-glucuronide + UDP in the endoplasmic reticulum. MAR07980 (EC 2.4.1.17), encoded by UGT1A1 or UGT1A8 or UGT1A10.
- 5-alpha-dihydrotestosterone + UDP-glucuronate => 5alpha-dihydrotestosterone-glucuronide + UDP in the endoplasmic reticulum. MAR07987 (EC 2.4.1.17), encoded by UGT2B28 or UGT2B4 or UGT1A1 or UGT1A8 or UGT1A10.
- bilirubin + UDP-glucuronate <=> bilirubin-monoglucuronoside + UDP in the endoplasmic reticulum. UDP-Glucuronosyltransferase 1-10 Precursor, Microsomal (EC 2.4.1.17), encoded by UGT1A8. PMID 7945246.
- 4-androstene-3,17-dione + H+ + NADPH + O2 => H2O + NADP+ + 19-Hydroxyandrost-4-Ene-3,17-Dione in the cytosol. Hydroxylation of Androst-4-Ene-3, 17-Dione (EC 1.14.14.1), encoded by CYP2D6. PMID 21962087. Closed in the default model.
- 16alpha-hydroxyestrone + H+ + NADH => estriol + NAD+ in the endoplasmic reticulum. ESTR2r (EC 6.2.1.2), no gene assigned. Closed in the default model.

Genes: ACAA1, EHHADH, HSD17B4, HSD17B10, HADHA, HADH, STS, STARD7, STARD8, STARD13, STAR, STARD9, STARD4, STARD5, STARD6, STARD10, COQ6, CYP2E1, CYP4V2, CYP11A1, CYP21A2, HSD3B1, HSD3B2, CYP11B1, CYP11B2, CYP17A1, SRD5A3, SRD5A1, SRD5A2, AKR1C2, AKR1C1, AKR1C3, AKR1C4, UGT2B10, UGT2A3, UGT2B28, UGT3A1, UGT2B4, UGT1A6, UGT3A2, UGT2B7, UGT2A1, UGT2B15, UGT2B17, UGT2B11, UGT1A5, UGT1A9, UGT1A1, UGT1A8, UGT1A10, UGT1A3, UGT1A7, UGT1A4, TPO, CYP3A43, CYP2D6, CYP3A5, CYP2C18, CYP2J2, CYP19A1, CYP1B1, CYP2C9, CYP2C8, CYP1A1, CYP1A2, CYP4B1, CYP2U1, CYP3A4, CYP3A7, CYP2S1, CYP4F11, CYP4Z1, CYP4F12, CYP4X1, CYP4F8, CYP2B6, CYP2F1, CYP2A13, CYP2A7, CYP2A6, CYP3A7-CYP3A51P, HSD11B1, HSD11B2, HSD17B6, HSD17B2, HSD17B8, CYP2C19, HSD17B1, HSD17B7, HSD17B12, HSD17B11, SULT2A1